One subsystem of AGORA2 Corynebacterium argentoratense CNM 46305 c1, a genome-scale metabolic model of Corynebacterium argentoratense CNM 46305 c1, version 2.01: 18 reactions and 4 genes.

reaction | equation | compartment | EC | gene rule | PMID
Chorismate pyruvate lyase | chorismate → 4-hydroxybenzoate + Pyruvate | cytosol | 4.1.3.40 | - | -
Hydroxybenzoate octaprenyltransferase | 4-hydroxybenzoate + all-trans-Octaprenyl diphosphate → 3-Octaprenyl-4-hydroxybenzoate + Diphosphate | cytosol | 2.5.1.39 | - | -
Octaprenyl-hydroxybenzoate decarboxylase | 3-Octaprenyl-4-hydroxybenzoate + H+ → 2-Octaprenylphenol + CO2 | cytosol | 4.1.1.- | - | -
2-Octaprenylphenol hydroxylase (anaerobic) | 2-Octaprenylphenol + 2 ATP + 3 H2O + NAD+ → 2-Octaprenyl-6-hydroxyphenol + 2 ADP + 3 H+ + NADH + 2 phosphate | cytosol | - | - | -
2-octaprenyl-6-hydroxyphenol methylase | 2-Octaprenyl-6-hydroxyphenol + S-Adenosyl-L-methionine → 2-Octaprenyl-6-methoxyphenol + S-Adenosyl-L-homocysteine + H+ | cytosol | 2.1.1.222, 2.1.1.64 | - | -
2-octaprenyl-6-methoxyphenol hydroxylase (anaerobic) | 2-Octaprenyl-6-methoxyphenol + 2 ATP + 3 H2O + NAD+ → 2-Octaprenyl-6-methoxy-1,4-benzoquinol + 2 ADP + 3 H+ + NADH + 2 phosphate | cytosol | 1.14.13.- | - | -
2-Octaprenyl-6-methoxy-benzoquinol methylase | 2-Octaprenyl-6-methoxy-1,4-benzoquinol + S-Adenosyl-L-methionine → 2-Octaprenyl-3-methyl-6-methoxy- 1,4-benzoquinol + S-Adenosyl-L-homocysteine + H+ | cytosol | 2.1.1.201 | - | -
2-Octaprenyl-3-methyl-6-methoxy-1,4-benzoquinol hydroxylase (anaerobic) | 2-Octaprenyl-3-methyl-6-methoxy- 1,4-benzoquinol + 2 ATP + 3 H2O + NAD+ → 2-Octaprenyl-3-methyl-5-hydroxy-6-methoxy-1,4-benzoquinol + 2 ADP + 3 H+ + NADH + 2 phosphate | cytosol | 1.14.13.- | - | -
3-Dimethylubiquinonol 3-methyltransferase | 2-Octaprenyl-3-methyl-5-hydroxy-6-methoxy-1,4-benzoquinol + S-Adenosyl-L-methionine → S-Adenosyl-L-homocysteine + H+ + Ubiquinol-8 | cytosol | 2.1.1.64 | - | -
S-adenosylmethione:2-demthylmenaquinone methyltransferase (menaquinone 7), reversed | S-Adenosyl-L-homocysteine + H+ + Menaquinone 7 → 2-Demethylmenaquinone 7 + S-Adenosyl-L-methionine | cytosol | 2.1.1.163 | - | -
1,4-dihydroxy-2-naphthoate polyprenyltransferase | 2-Demethylmenaquinone 7 + CO2 + NADH + Diphosphate → 1,4-Dihydroxy-2-naphthoate + all-trans-Heptaprenyl diphosphate + NAD+ | cytosol | 2.5.1.74 | - | -
1,4-dihydroxy-2-naphthoate octaprenyltransferase | 1,4-Dihydroxy-2-naphthoate + H+ + all-trans-Octaprenyl diphosphate → 2-Demethylmenaquinol 8 + CO2 + Diphosphate | cytosol | 2.5.1.74 | - | -
S-adenosylmethione:2-demthylmenaquinole methyltransferase (menaquinone 8) | 2-Demethylmenaquinol 8 + S-Adenosyl-L-methionine → S-Adenosyl-L-homocysteine + H+ + Menaquinol 8 | cytosol | 2.1.1.163 | - | -
isochorismate synthase | chorismate ⇌ Isochorismate | cytosol | 5.4.99.6 | VE31_RS08860 | -
2-succinyl-5-enolpyruvyl-6-hydroxy-3-cyclohexene-1-carboxylic-acid synthase | 2-Oxoglutarate + H+ + Isochorismate → 2-Succinyl-5-enolpyruvyl-6-hydroxy-3-cyclohexene-1-carboxylate + CO2 | cytosol | 2.2.1.9 | VE31_RS02110 | -
o-succinylbenzoate-CoA ligase | ATP + CoA + o-Succinylbenzoate → AMP + Diphosphate + O-Succinylbenzoyl-CoA | cytosol | 6.2.1.26 | VE31_RS02055 | -
1,4-dihydroxy-2-naphthoyl-CoA synthase | H+ + O-Succinylbenzoyl-CoA → 1,4-Dihydroxy-2-naphthoyl-CoA + H2O | cytosol | - | VE31_RS02100 | -
naphthoate synthase | O-Succinylbenzoyl-CoA → CoA + 1,4-Dihydroxy-2-naphthoate | cytosol | 4.1.3.36 | VE31_RS02100 | -

Genes: VE31_RS02100, VE31_RS08860, VE31_RS02110, VE31_RS02055

Subsystem: Ubiquinone and other terpenoid-quinone biosynthesis